Phosphatidylethanolamine Biosynthesis PE(15:0/20:3(5Z,8Z,11Z)) (SMP0082303, PW083321)

Organism: Bos taurus
Category: Metabolite Pathway / Metabolic
Propagated by homology from SMP0015129

Reactions and transport:
1. Ethanolamine + Adenosine triphosphate => Adenosine diphosphate + Hydrogen Ion + O-Phosphoethanolamine; catalyst: Choline kinase alpha (CHKA); EC 2.7.1.82
2. Cytidine triphosphate + O-Phosphoethanolamine => CDP-Ethanolamine + Pyrophosphate; catalyst: Ethanolamine-phosphate cytidylyltransferase (PCYT2); EC 2.7.7.14
3. CDP-Ethanolamine + DG(15:0/20:3(5Z,8Z,11Z)/0:0) => Cytidine monophosphate + PE(15:0/20:3(5Z,8Z,11Z)); catalyst: Ethanolaminephosphotransferase 1 (SELENOI)
4. Transport: PE(15:0/20:3(5Z,8Z,11Z)) [Endoplasmic Reticulum Membrane] => PE(15:0/20:3(5Z,8Z,11Z)) [Mitochondrial Inner Membrane]
5. L-Serine + PC(15:0/20:3(5Z,8Z,11Z)) => Choline + PS(15:0/20:3(5Z,8Z,11Z)); catalyst: Phosphatidylserine synthase 1 (PTDSS1); EC 2.7.8.-
6. Transport: PS(15:0/20:3(5Z,8Z,11Z)) [Endoplasmic Reticulum Membrane] => PS(15:0/20:3(5Z,8Z,11Z)) [Mitochondrial Inner Membrane]
7. PS(15:0/20:3(5Z,8Z,11Z)) => PE(15:0/20:3(5Z,8Z,11Z)) + Carbon dioxide; catalyst: Phosphatidylserine decarboxylase proenzyme, mitochondrial (PISD)

Linked pathways:
Phosphatidylcholine Biosynthesis via PC(15:0/20:3(5Z,8Z,11Z))

Proteins:
Phosphatidylserine decarboxylase proenzyme, mitochondrial (PISD, Q58DH2); Ethanolamine-phosphate cytidylyltransferase (PCYT2, Q5EA75); Choline kinase alpha (CHKA, F1MI39); Phosphatidylserine synthase 1 (PTDSS1, Q2KHY9); Ethanolaminephosphotransferase 1 (SELENOI, Q17QM4)

Metabolites:
Adenosine diphosphate; Adenosine triphosphate; CDP-Ethanolamine; Carbon dioxide; Choline; Cytidine monophosphate; Cytidine triphosphate; DG(15:0/20:3(5Z,8Z,11Z)/0:0); Ethanolamine; Hydrogen Ion; L-Serine; O-Phosphoethanolamine; PC(15:0/20:3(5Z,8Z,11Z)); PE(15:0/20:3(5Z,8Z,11Z)); PS(15:0/20:3(5Z,8Z,11Z)); Pyrophosphate

Description:
Phosphatidylethanolamines (PE) are a class of phospholipids that incorporate a phosphoric acid headgroup into a diacylglycerol backbone. They are the second most abundant phospholipid in eukaryotic cell membranes, and contrary to phosphatidylcholine, it is concentrated with phosphatidylserine in the cell membrane's inner leaflet. In the visualization, all enzymes that are dark green in colour are membrane-localized. The first pathway synthesizes phosphatidylethanolamine from ethanolamine via the Kennedy pathway. First, the cytosol-localized enzyme choline/ethanolamine kinase catalyzes the conversion of choline into phosphocholine. Second, choline-phosphate cytidylyltransferase, localized to the endoplasmic reticulum membrane, catalyzes the conversion of phosphocholine to CDP-choline. Last, choline/ethanolaminephosphotransferase catalyzes phosphatidylcholine biosynthesis from CDP-choline. It requires either magnesium or manganese ions as cofactors. Phosphatidylethanolamine is also synthesized from phosphatidylserine at the mitochondrial inner membrane by phosphatidylserine decarboxylase. Phosphatidylserine, itself, is synthesized using a base-exchange reaction with phosphatidylcholine. This reaction is catalyzed by phosphatidylserine synthase which is located in the endoplasmic reticulum membrane.

References:
PMID 19393038, PMID 16305752, PMID 6859873